Transport, Inner Membrane in an organism or community that the file does not name (part 2 of 2)
Subsystem of SRR9205931.asm1 (Gibbons-Lab/2021_microbiome_course_data), a genome-scale metabolic model of an organism or community that the file does not name. It holds 201 reactions and 77 genes.
The model file names no subsystems; reactions are grouped by the subsystem or pathway that their identifiers have in BiGG, VMH, KEGG or MetaCyc, so a group may be only a fragment of its pathway.

110. Magnesium transport in via proton symport (periplasm) (MGt2pp)
   H+ [periplasm] + Magnesium [periplasm] -> H+ [cytosol] + Magnesium [cytosol]
   Genes: k141_69_148

111. Passive diffusion (M_XYLtpp)
   M-Xylene [periplasm] <-> M-Xylene [cytosol]

112. Nitrogen exchange, diffusion (periplasm) (N2trpp)
   Nitrogen [periplasm] <-> Nitrogen [cytosol]

113. Ammonia transport out via proton antiport (NH4t3pp)
   H+ [periplasm] + Ammonium [cytosol] -> H+ [cytosol] + Ammonium [periplasm]
   Genes: k141_25_189

114. NMN permease (periplasm) (NMNPtpp)
   NMN [periplasm] -> NMN [cytosol]
   Genes: k141_18_43

115. Phosphatidate transport via ABC system (n-C12:0, periplasm) (PA120abcpp)
   ATP [cytosol] + H2O [cytosol] + 1,2-didodecanoyl-sn-glycerol 3-phosphate [cytosol] -> ADP [cytosol] + H+ [cytosol] + 1,2-didodecanoyl-sn-glycerol 3-phosphate [periplasm] + Phosphate [cytosol]
   Genes: k141_74_123

116. Phosphatidate transport via ABC system (n-C14:0, periplasm) (PA140abcpp)
   ATP [cytosol] + H2O [cytosol] + 1,2-ditetradecanoyl-sn-glycerol 3-phosphate [cytosol] -> ADP [cytosol] + H+ [cytosol] + 1,2-ditetradecanoyl-sn-glycerol 3-phosphate [periplasm] + Phosphate [cytosol]
   Genes: k141_74_123

117. Phosphatidate transport via ABC system (n-C14:1, periplasm) (PA141abcpp)
   ATP [cytosol] + H2O [cytosol] + 1,2-ditetradec-7-enoyl-sn-glycerol 3-phosphate [cytosol] -> ADP [cytosol] + H+ [cytosol] + 1,2-ditetradec-7-enoyl-sn-glycerol 3-phosphate [periplasm] + Phosphate [cytosol]
   Genes: k141_74_123

118. Phosphatidate transport via ABC system (n-C16:0, periplasm) (PA160abcpp)
   ATP [cytosol] + H2O [cytosol] + 1,2-dihexadecanoyl-sn-glycerol 3-phosphate [cytosol] -> ADP [cytosol] + H+ [cytosol] + 1,2-dihexadecanoyl-sn-glycerol 3-phosphate [periplasm] + Phosphate [cytosol]
   Genes: k141_74_123

119. Phosphatidate transport via ABC system (n-C16:1, periplasm) (PA161abcpp)
   ATP [cytosol] + H2O [cytosol] + 1,2-dihexadec-9-enoyl-sn-glycerol 3-phosphate [cytosol] -> ADP [cytosol] + H+ [cytosol] + 1,2-dihexadec-9-enoyl-sn-glycerol 3-phosphate [periplasm] + Phosphate [cytosol]
   Genes: k141_74_123

120. Phosphatidate transport via ABC system (n-C18:0, periplasm) (PA180abcpp)
   ATP [cytosol] + H2O [cytosol] + 1,2-dioctadecanoyl-sn-glycerol 3-phosphate [cytosol] -> ADP [cytosol] + H+ [cytosol] + 1,2-dioctadecanoyl-sn-glycerol 3-phosphate [periplasm] + Phosphate [cytosol]
   Genes: k141_74_123

121. Phosphatidate transport via ABC system (n-C18:1, periplasm) (PA181abcpp)
   ATP [cytosol] + H2O [cytosol] + 1,2-dioctadec-11-enoyl-sn-glycerol 3-phosphate [cytosol] -> ADP [cytosol] + H+ [cytosol] + 1,2-dioctadec-11-enoyl-sn-glycerol 3-phosphate [periplasm] + Phosphate [cytosol]
   Genes: k141_74_123

122. Phosphatidylethanolamine transport via ABC system (n-C12:0, periplasm) (PE120abcpp)
   ATP [cytosol] + H2O [cytosol] + Phosphatidylethanolamine (didodecanoyl, n-C12:0) [cytosol] -> ADP [cytosol] + H+ [cytosol] + Phosphatidylethanolamine (didodecanoyl, n-C12:0) [periplasm] + Phosphate [cytosol]
   Genes: k141_74_123

123. Phosphatidylethanolamine transport via ABC system (n-C14:0, periplasm) (PE140abcpp)
   ATP [cytosol] + H2O [cytosol] + Phosphatidylethanolamine (ditetradecanoyl, n-C14:0) [cytosol] -> ADP [cytosol] + H+ [cytosol] + Phosphatidylethanolamine (ditetradecanoyl, n-C14:0) [periplasm] + Phosphate [cytosol]
   Genes: k141_74_123

124. Phosphatidylethanolamine transport via ABC system (n-C14:1, periplasm) (PE141abcpp)
   ATP [cytosol] + H2O [cytosol] + Phosphatidylethanolamine (ditetradec-7-enoyl, n-C14:1) [cytosol] -> ADP [cytosol] + H+ [cytosol] + Phosphatidylethanolamine (ditetradec-7-enoyl, n-C14:1) [periplasm] + Phosphate [cytosol]
   Genes: k141_74_123

125. Phosphatidylethanolamine transport via ABC system (n-C16:0, periplasm) (PE160abcpp)
   ATP [cytosol] + H2O [cytosol] + Phosphatidylethanolamine (dihexadecanoyl, n-C16:0) [cytosol] -> ADP [cytosol] + H+ [cytosol] + Phosphatidylethanolamine (dihexadecanoyl, n-C16:0) [periplasm] + Phosphate [cytosol]
   Genes: k141_74_123

126. Phosphatidylethanolamine transport via ABC system (n-C16:1, periplasm) (PE161abcpp)
   ATP [cytosol] + H2O [cytosol] + Phosphatidylethanolamine (dihexadec-9enoyl, n-C16:1) [cytosol] -> ADP [cytosol] + H+ [cytosol] + Phosphatidylethanolamine (dihexadec-9enoyl, n-C16:1) [periplasm] + Phosphate [cytosol]
   Genes: k141_74_123

127. Phosphatidylethanolamine transport via ABC system (n-C18:1, periplasm) (PE181abcpp)
   ATP [cytosol] + H2O [cytosol] + Phosphatidylethanolamine (dioctadec-11-enoyl, n-C18:1) [cytosol] -> ADP [cytosol] + H+ [cytosol] + Phosphatidylethanolamine (dioctadec-11-enoyl, n-C18:1) [periplasm] + Phosphate [cytosol]
   Genes: k141_74_123

128. Phosphatidylglycerol transport via ABC system (n-C12:0, periplasm) (PG120abcpp)
   ATP [cytosol] + H2O [cytosol] + Phosphatidylglycerol (didodecanoyl, n-C12:0) [cytosol] -> ADP [cytosol] + H+ [cytosol] + Phosphatidylglycerol (didodecanoyl, n-C12:0) [periplasm] + Phosphate [cytosol]
   Genes: k141_74_123

129. Phosphatidylglycerol transport via ABC system (n-C14:0, periplasm) (PG140abcpp)
   ATP [cytosol] + H2O [cytosol] + Phosphatidylglycerol (ditetradecanoyl, n-C14:0) [cytosol] -> ADP [cytosol] + H+ [cytosol] + Phosphatidylglycerol (ditetradecanoyl, n-C14:0) [periplasm] + Phosphate [cytosol]
   Genes: k141_74_123

130. Phosphatidylglycerol transport via ABC system (n-C14:1, periplasm) (PG141abcpp)
   ATP [cytosol] + H2O [cytosol] + Phosphatidylglycerol (ditetradec-7-enoyl, n-C14:1) [cytosol] -> ADP [cytosol] + H+ [cytosol] + Phosphatidylglycerol (ditetradec-7-enoyl, n-C14:1) [periplasm] + Phosphate [cytosol]
   Genes: k141_74_123

131. Phosphatidylglycerol transport via ABC system (n-C16:0, periplasm) (PG160abcpp)
   ATP [cytosol] + H2O [cytosol] + Phosphatidylglycerol (dihexadecanoyl, n-C16:0) [cytosol] -> ADP [cytosol] + H+ [cytosol] + Phosphatidylglycerol (dihexadecanoyl, n-C16:0) [periplasm] + Phosphate [cytosol]
   Genes: k141_74_123

132. Phosphatidylglycerol transport via ABC system (n-C16:1, periplasm) (PG161abcpp)
   ATP [cytosol] + H2O [cytosol] + Phosphatidylglycerol (dihexadec-9-enoyl, n-C16:1) [cytosol] -> ADP [cytosol] + H+ [cytosol] + Phosphatidylglycerol (dihexadec-9-enoyl, n-C16:1) [periplasm] + Phosphate [cytosol]
   Genes: k141_74_123

133. Phosphatidylglycerol transport via ABC system (n-C18:0, periplasm) (PG180abcpp)
   ATP [cytosol] + H2O [cytosol] + Phosphatidylglycerol (dioctadecanoyl, n-C18:0) [cytosol] -> ADP [cytosol] + H+ [cytosol] + Phosphatidylglycerol (dioctadecanoyl, n-C18:0) [periplasm] + Phosphate [cytosol]
   Genes: k141_74_123

134. Phosphatidylglycerol transport via ABC system (n-C18:1, periplasm) (PG181abcpp)
   ATP [cytosol] + H2O [cytosol] + Phosphatidylglycerol (dioctadec-11-enoyl, n-C18:1) [cytosol] -> ADP [cytosol] + H+ [cytosol] + Phosphatidylglycerol (dioctadec-11-enoyl, n-C18:1) [periplasm] + Phosphate [cytosol]
   Genes: k141_74_123

135. Phosphatidylglycerophosphate transport via ABC system (n-C12:0, periplasm) (PGP120abcpp)
   ATP [cytosol] + H2O [cytosol] + Phosphatidylglycerophosphate (didodecanoyl, n-C12:0) [cytosol] -> ADP [cytosol] + H+ [cytosol] + Phosphatidylglycerophosphate (didodecanoyl, n-C12:0) [periplasm] + Phosphate [cytosol]
   Genes: k141_74_123

136. Phosphatidylglycerophosphate transport via ABC system (n-C14:0, periplasm) (PGP140abcpp)
   ATP [cytosol] + H2O [cytosol] + Phosphatidylglycerophosphate (ditetradecanoyl, n-C14:0) [cytosol] -> ADP [cytosol] + H+ [cytosol] + Phosphatidylglycerophosphate (ditetradecanoyl, n-C14:0) [periplasm] + Phosphate [cytosol]
   Genes: k141_74_123

137. Phosphatidylglycerophosphate transport via ABC system (n-C14:1, periplasm) (PGP141abcpp)
   ATP [cytosol] + H2O [cytosol] + Phosphatidylglycerophosphate (ditetradec-7-enoyl, n-C14:1) [cytosol] -> ADP [cytosol] + H+ [cytosol] + Phosphatidylglycerophosphate (ditetradec-7-enoyl, n-C14:1) [periplasm] + Phosphate [cytosol]
   Genes: k141_74_123

138. Phosphatidylglycerophosphate transport via ABC system (n-C16:0, periplasm) (PGP160abcpp)
   ATP [cytosol] + H2O [cytosol] + Phosphatidylglycerophosphate (dihexadecanoyl, n-C16:0) [cytosol] -> ADP [cytosol] + H+ [cytosol] + Phosphatidylglycerophosphate (dihexadecanoyl, n-C16:0) [periplasm] + Phosphate [cytosol]
   Genes: k141_74_123

139. Phosphatidylglycerophosphate transport via ABC system (n-C16:1, periplasm) (PGP161abcpp)
   ATP [cytosol] + H2O [cytosol] + Phosphatidylglycerophosphate (dihexadec-9-enoyl, n-C16:1) [cytosol] -> ADP [cytosol] + H+ [cytosol] + Phosphatidylglycerophosphate (dihexadec-9-enoyl, n-C16:1) [periplasm] + Phosphate [cytosol]
   Genes: k141_74_123

140. Phosphatidylglycerophosphate transport via ABC system (n-C18:0, periplasm) (PGP180abcpp)
   ATP [cytosol] + H2O [cytosol] + Phosphatidylglycerophosphate (dioctadecanoyl, n-C18:0) [cytosol] -> ADP [cytosol] + H+ [cytosol] + Phosphatidylglycerophosphate (dioctadecanoyl, n-C18:0) [periplasm] + Phosphate [cytosol]
   Genes: k141_74_123

141. Phosphatidylglycerophosphate transport via ABC system (n-C18:1, periplasm) (PGP181abcpp)
   ATP [cytosol] + H2O [cytosol] + Phosphatidylglycerophosphate (dioctadec-11-enoyl, n-C18:1) [cytosol] -> ADP [cytosol] + H+ [cytosol] + Phosphatidylglycerophosphate (dioctadec-11-enoyl, n-C18:1) [periplasm] + Phosphate [cytosol]
   Genes: k141_74_123

142. Phosphate transport in via three Na+ symporter (periplasm) (PIt7ipp)
   3 Sodium [periplasm] + Phosphate [periplasm] -> 3 Sodium [cytosol] + Phosphate [cytosol]
   Genes: k141_14_84

143. Inorganic diphosphatase (one proton translocation) (periplasm) (PPA_1pp), EC 3.6.1.1
   H2O [cytosol] + Diphosphate [cytosol] -> H+ [periplasm] + 2 Phosphate [cytosol]
   Genes: k141_74_194

144. Pyrrolo quinoline quinone transport inner membrane (PQQH2tpp)
   Reduced pyrroloquinoline-quinone [cytosol] <-> Reduced pyrroloquinoline-quinone [periplasm]

145. Pyrrolo quinoline quinone transport inner membrane (PQQtpp)
   Pyrroloquinoline-quinone [cytosol] <-> Pyrroloquinoline-quinone [periplasm]

146. L-Prolinylglycine (Pro-Gly) transport via ABC system (periplasm) (PROGLYabcpp)
   ATP [cytosol] + H2O [cytosol] + L-Prolinylglycine [periplasm] -> ADP [cytosol] + H+ [cytosol] + Phosphate [cytosol] + L-Prolinylglycine [cytosol]

147. L-proline transport via ABC system (periplasm) (PROabcpp)
   ATP [cytosol] + H2O [cytosol] + L-Proline [periplasm] -> ADP [cytosol] + H+ [cytosol] + Phosphate [cytosol] + L-Proline [cytosol]
   Genes: k141_19_35 or k141_34_98 or k141_42_29 or (k141_42_28 and k141_42_29)

148. Putrescine transport via ABC system (periplasm) (PTRCabcpp), EC 3.6.3.31
   ATP [cytosol] + H2O [cytosol] + Putrescine [periplasm] -> ADP [cytosol] + H+ [cytosol] + Phosphate [cytosol] + Putrescine [cytosol]
   Genes: k141_17_11 or k141_17_13 or (k141_17_11 and k141_17_12) or (k141_17_11 and k141_17_13) or (k141_17_13 and k141_57_13) or (k141_17_11 and k141_17_12 and k141_17_13) or (k141_17_12 and k141_17_13 and k141_74_187)

149. P methyltoluene passive diffusion (P_XYLtpp)
   P-methyltoluene [periplasm] -> P-methyltoluene [cytosol]

150. R 3 Hydroxyphenyl acid transport diffusion C50   periplasm (RHAP50tpp)
   3 Hydroxy 5 phenylpentanoic acic [periplasm] <-> 3 Hydroxy 5 phenylpentanoic acic [cytosol]

151. R 3 Hydroxyphenyl acid transport diffusion C60   periplasm (RHAP60tpp)
   3 Hydroxy 6 phenylhexanoic acid [periplasm] <-> 3 Hydroxy 6 phenylhexanoic acid [cytosol]

152. R 3 Hydroxyphenyl acid transport diffusion C70   periplasm (RHAP70tpp)
   3 Hydroxy 7 phenylheptanoic acid [periplasm] <-> 3 Hydroxy 7 phenylheptanoic acid [cytosol]

153. R 3 Hydroxyphenyl acid transport diffusion C80   periplasm (RHAP80tpp)
   3 Hydroxy 8 phenyloctanoic acid [periplasm] <-> 3 Hydroxy 8 phenyloctanoic acid [cytosol]

154. D-ribose transport via ABC system (periplasm) (RIBabcpp), EC 3.6.3.17
   ATP [cytosol] + H2O [cytosol] + D-Ribose [periplasm] -> ADP [cytosol] + H+ [cytosol] + Phosphate [cytosol] + D-Ribose [cytosol]
   Genes: k141_17_40 or k141_43_60

155. L-rhamnose transport via proton symport (periplasm) (RMNtpp)
   H+ [periplasm] + L-Rhamnose [periplasm] -> H+ [cytosol] + L-Rhamnose [cytosol]
   Genes: k141_34_44

156. Salmochelin S4 transport via ABC system periplasm (SALCHS4abcpp)
   ATP [cytosol] + H2O [cytosol] + Salmochelin-S4 [cytosol] -> ADP [cytosol] + H+ [cytosol] + Phosphate [cytosol] + Salmochelin-S4 [periplasm]
   Genes: k141_74_123

157. Sulfite transport via ABC system (periplasm) (SO3abcpp)
   ATP [cytosol] + H2O [cytosol] + Sulfite [periplasm] -> ADP [cytosol] + H+ [cytosol] + Phosphate [cytosol] + Sulfite [cytosol]
   Genes: k141_64_169

158. Sulfate transport via sodium symport (SO4t4pp_1)
   Sodium [periplasm] + Sulfate [periplasm] -> Sodium [cytosol] + Sulfate [cytosol]
   Genes: k141_20_72

159. Spermidine transport via ABC system (periplasm) (SPMDabcpp), EC 3.6.3.31
   ATP [cytosol] + H2O [cytosol] + Spermidine [periplasm] -> ADP [cytosol] + H+ [cytosol] + Phosphate [cytosol] + Spermidine [cytosol]
   Genes: k141_17_11 or (k141_17_11 and k141_17_12) or (k141_17_11 and k141_17_12 and k141_17_13)

160. Sucrose transport via PEP:Pyr  (periplasm) (SUCptspp)
   Phosphoenolpyruvate [cytosol] + Sucrose [periplasm] -> Pyruvate [cytosol] + Sucrose 6-phosphate [cytosol]
   Genes: k141_5_25

161. D-tartrate transport via proton symport (3 H) (periplasm) (TARTt2_3pp)
   3 H+ [periplasm] + D-tartrate [periplasm] -> 3 H+ [cytosol] + D-tartrate [cytosol]
   Genes: k141_37_13

162. Thymidine transport in via proton symport (periplasm) (THMDt2pp)
   H+ [periplasm] + Thymidine [periplasm] -> H+ [cytosol] + Thymidine [cytosol]
   Genes: k141_73_42

163. L-threonine transport via ABC system (periplasm) (THRabcpp)
   ATP [cytosol] + H2O [cytosol] + L-Threonine [periplasm] -> ADP [cytosol] + H+ [cytosol] + Phosphate [cytosol] + L-Threonine [cytosol]
   Genes: k141_64_167 or (k141_17_40 and k141_64_167)

164. Trinitrotoluene transport via diffusion  periplasm to cytosol  irreversible (TNTtpp)
   2 4 6 Trinitrotoluene [periplasm] -> 2 4 6 Trinitrotoluene [cytosol]

165. Toluene transport via diffusion (TOLtpp)
   Toluene [periplasm] -> Toluene [cytosol]

166. Trehalose transport via PEP:Pyr PTS (periplasm) (TREptspp), EC 2.7.1.69
   Phosphoenolpyruvate [cytosol] + Trehalose [periplasm] -> Pyruvate [cytosol] + Alpha,alpha'-Trehalose 6-phosphate [cytosol]
   Genes: k141_5_25

167. Tetracycline transport (TTRCYCt2pp)
   H+ [periplasm] + Tetracycline [periplasm] -> H+ [cytosol] + Tetracycline [cytosol]

168. Urea reversible transport via proton symport  2 H (UREA2t2pp)
   2 H+ [periplasm] + Urea [periplasm] -> 2 H+ [cytosol] + Urea [cytosol]
   Genes: k141_19_38

169. Urea transport via facilitate diffusion (periplasm) (UREAtpp)
   Urea [periplasm] <-> Urea [cytosol]

170. Uridine transport in via proton symport (periplasm) (URIt2pp)
   H+ [periplasm] + Uridine [periplasm] -> H+ [cytosol] + Uridine [cytosol]
   Genes: k141_73_42

171. L-valine transport via ABC system (periplasm) (VALabcpp)
   ATP [cytosol] + H2O [cytosol] + L-Valine [periplasm] -> ADP [cytosol] + H+ [cytosol] + Phosphate [cytosol] + L-Valine [cytosol]
   Genes: k141_34_98 or k141_64_167 or (k141_17_40 and k141_64_167) or (k141_19_35 and k141_64_167)

172. Xanthosine transport via proton symport (periplasm) (XTSNt2rpp)
   H+ [periplasm] + Xanthosine [periplasm] -> H+ [cytosol] + Xanthosine [cytosol]
   Genes: k141_73_42

173. D-xylose transport in via proton symport (periplasm) (XYLt2pp)
   H+ [periplasm] + D-Xylose [periplasm] -> H+ [cytosol] + D-Xylose [cytosol]
   Genes: k141_14_63 or k141_16_135 or k141_39_40

174. 4-hydroxybenzoate transport out via antiporter (4HBZt3pp)
   4-Hydroxybenzoate [cytosol] + H+ [periplasm] -> 4-Hydroxybenzoate [periplasm] + H+ [cytosol]
   Genes: k141_24_45

175. UHBZ1t LPAREN pp RPAREN (UHBZ1t_pp)
   4-Hydroxybenzoate [periplasm] + H+ [periplasm] -> 4-Hydroxybenzoate [cytosol] + H+ [cytosol]

176. Autoinducer-2 ABC transporter (AI2abcpp)
   ATP [cytosol] + H2O [cytosol] + (2R,4S)-2-methyl-2,3,3,4-tetrahydroxytetrahydrofuran [periplasm] -> ADP [cytosol] + H+ [cytosol] + (2R,4S)-2-methyl-2,3,3,4-tetrahydroxytetrahydrofuran [cytosol] + Phosphate [cytosol]
   Genes: k141_17_40

177. Quorum signal AI-2 exporter (AI2tpp)
   (2R,4S)-2-methyl-2,3,3,4-tetrahydroxytetrahydrofuran [cytosol] -> (2R,4S)-2-methyl-2,3,3,4-tetrahydroxytetrahydrofuran [periplasm]

178. Arsenate reversible transport via symport (periplasm) (ASO4rt2rpp)
   Arsenate [periplasm] + H+ [periplasm] -> Arsenate [cytosol] + H+ [cytosol]
   Genes: k141_51_12

179. Arsenate transporter via sodium antiport (periplasm) (ASO4t4pp)
   Arsenate [cytosol] + Sodium [periplasm] -> Arsenate [periplasm] + Sodium [cytosol]

180. Cadmium (Cd+2) transport out via proton antiport (periplasm) (CD2t4pp)
   Cadmium [cytosol] + H+ [periplasm] + Potassium [periplasm] -> Cadmium [periplasm] + H+ [cytosol] + Potassium [cytosol]
   Genes: k141_17_20 or (k141_17_20 and k141_17_21)

181. Ammonium transport out via K+ antiport (periplasm) (NH4t4pp)
   Potassium [cytosol] + Ammonium [periplasm] -> Potassium [periplasm] + Ammonium [cytosol]
   Genes: k141_19_6

182. Cobalt transport out via proton antiporter (periplasm) (COBALTt4pp)
   Co2+ [cytosol] + H+ [periplasm] + Potassium [periplasm] -> Co2+ [periplasm] + H+ [cytosol] + Potassium [cytosol]
   Genes: k141_17_20 or (k141_17_20 and k141_17_21)

183. Iron(II) transport out via antiport (periplasm) (FE2t4pp)
   Fe2+ [cytosol] + H+ [periplasm] + Potassium [periplasm] -> Fe2+ [periplasm] + H+ [cytosol] + Potassium [cytosol]
   Genes: k141_17_20 or (k141_17_20 and k141_17_21)

184. Iron (II) transport via ABC system (GTP) (periplasm) (FE2Gabcpp)
   Fe2+ [periplasm] + GTP [cytosol] + H2O [cytosol] -> Fe2+ [cytosol] + GDP [cytosol] + H+ [cytosol] + Phosphate [cytosol]
   Genes: k141_20_83

185. H+/K+ gastric/non-gastric P-ATPase and ABC ATPase (periplasm) (HKtpp), EC 3.6.3.10, 3.6.3.12
   ATP [cytosol] + H2O [cytosol] + Potassium [periplasm] -> ADP [cytosol] + H+ [periplasm] + Potassium [cytosol] + Phosphate [cytosol]
   Genes: k141_18_12 and k141_18_13 and k141_18_14

186. Nickel transport out via antiport (periplasm) (NI2t4pp)
   H+ [periplasm] + Potassium [periplasm] + Nickel [cytosol] -> H+ [cytosol] + Potassium [cytosol] + Nickel [periplasm]
   Genes: k141_17_20 or (k141_17_20 and k141_17_21)

187. Zinc transport out via antiport (periplasm) (ZN2t4pp)
   H+ [periplasm] + Potassium [periplasm] + Zinc [cytosol] -> H+ [cytosol] + Potassium [cytosol] + Zinc [periplasm]
   Genes: k141_17_20 or (k141_17_20 and k141_17_21)

188. D-carnitine transport via ABC system (periplasm) (CRNDabcpp)
   ATP [cytosol] + D-Carnitine [periplasm] + H2O [cytosol] -> ADP [cytosol] + D-Carnitine [cytosol] + H+ [cytosol] + Phosphate [cytosol]
   Genes: k141_42_28 and k141_42_29

189. L-carnitine/D-carnitine antiporter (periplasm) (CRNt8pp)
   D-Carnitine [cytosol] + L-Carnitine [periplasm] -> D-Carnitine [periplasm] + L-Carnitine [cytosol]

190. Chromate transport via ABC system (periplasm) (CRO4abcpp)
   ATP [cytosol] + Chromate [periplasm] + H2O [cytosol] -> ADP [cytosol] + Chromate [cytosol] + H+ [cytosol] + Phosphate [cytosol]
   Genes: k141_64_169

191. Chromate transport out via proton antiport (cytoplasm to periplasm) (CRO4t3pp)
   Chromate [cytosol] + H+ [periplasm] -> Chromate [periplasm] + H+ [cytosol]
   Genes: k141_42_16 and k141_5_58

192. L-cysteine export via ABC system (cytoplasm to periplasm) (CYSabc2pp), EC 3.6.3.21
   ATP [cytosol] + L-Cysteine [cytosol] + H2O [cytosol] -> ADP [cytosol] + L-Cysteine [periplasm] + H+ [cytosol] + Phosphate [cytosol]
   Genes: k141_43_17 or k141_74_123 or (k141_43_17 and k141_60_12)

193. L-cysteine uptake via ABC system (periplasm) (CYSabcpp), EC 3.6.3.21
   ATP [cytosol] + L-Cysteine [periplasm] + H2O [cytosol] -> ADP [cytosol] + L-Cysteine [cytosol] + H+ [cytosol] + Phosphate [cytosol]
   Genes: k141_40_37

194. Glycine betaine transport via ABC system (periplasm) (GLYBabcpp)
   ATP [cytosol] + Glycine betaine [periplasm] + H2O [cytosol] -> ADP [cytosol] + Glycine betaine [cytosol] + H+ [cytosol] + Phosphate [cytosol]
   Genes: k141_42_29 or (k141_42_28 and k141_42_29) or (k141_42_27 and k141_42_28 and k141_42_29)

195. Glycine betaine transport via proton antiport (periplasm) (GLYBt3pp)
   Glycine betaine [cytosol] + H+ [periplasm] -> Glycine betaine [periplasm] + H+ [cytosol]

196. L-lysine transport via ABC system (periplasm) (LYSabcpp), EC 3.6.3.21
   ATP [cytosol] + H2O [cytosol] + L-Lysine [periplasm] -> ADP [cytosol] + H+ [cytosol] + L-Lysine [cytosol] + Phosphate [cytosol]
   Genes: k141_34_98 and k141_61_64

197. L-lysine transport out via proton antiport (cytoplasm to periplasm) (LYSt3pp)
   H+ [periplasm] + L-Lysine [cytosol] -> H+ [cytosol] + L-Lysine [periplasm]
   Genes: k141_14_253

198. Manganese transport in via permease (no H+) (MN2tipp)
   Manganese [cytosol] -> Manganese [periplasm]
   Genes: k141_24_6

199. Manganese (Mn+2) transport in via proton symport (periplasm) (MNt2pp)
   H+ [periplasm] + Manganese [periplasm] -> H+ [cytosol] + Manganese [cytosol]
   Genes: k141_10_110 or k141_5_49

200. Protoheme transport via ABC system  periplasm to cytosol (PHEME2abcpp)
   ATP [cytosol] + H2O [cytosol] + Protoheme [periplasm] -> ADP [cytosol] + H+ [cytosol] + Protoheme [cytosol] + Phosphate [cytosol]
   Genes: k141_11_17 and k141_25_227

201. Protoheme transport via ABC system (periplasm) (PHEMEabcpp), EC 3.6.3.41
   ATP [cytosol] + H2O [cytosol] + Protoheme [cytosol] -> ADP [cytosol] + H+ [cytosol] + Protoheme [periplasm] + Phosphate [cytosol]
   Genes: k141_36_8